# De Novo Triacylglycerol Biosynthesis TG(a-25:0/22:0/a-21:0) (PW148594)

Organism: Mus musculus
Category: Metabolic
Propagated by homology from PW039974

## Reactions among these elements
1. Dihydroxyacetone phosphate + NADH => Glycerol 3-phosphate + NAD; catalyst: Glycerol-3-phosphate dehydrogenase [NAD(+)], cytoplasmic (Gpd1)
2. Anteisopentacosanoyl-CoA + Glycerol 3-phosphate => Coenzyme A + LysoPA(a-25:0/0:0); catalyst: Glycerol-3-phosphate acyltransferase (Gpam)
3. LysoPA(a-25:0/0:0) + Docosanoyl-CoA => Coenzyme A + PA(a-25:0/22:0); catalyst: 1-Acyl-sn-glycerol-3-phosphate acyltransferase
4. PA(a-25:0/22:0) + Water => DG(a-25:0/22:0/0:0) + Phosphate; catalyst: Phosphatidate phosphatase
5. DG(a-25:0/22:0/0:0) + Anteisoheneicosanoyl-CoA => TG(a-25:0/22:0/a-21:0) + Coenzyme A; catalyst: Diacylglycerol O-acyltransferase

## Proteins
Glycerol-3-phosphate dehydrogenase [NAD(+)], cytoplasmic (Gpd1, P13707)

## Metabolites
Anteisoheneicosanoyl-CoA; Anteisopentacosanoyl-CoA; Coenzyme A; DG(a-25:0/22:0/0:0); Dihydroxyacetone phosphate; Docosanoyl-CoA; Glycerol 3-phosphate; Hydrogen Ion; LysoPA(a-25:0/0:0); NAD; NADH; PA(a-25:0/22:0); Phosphate; TG(a-25:0/22:0/a-21:0); Water

## Description
A triglyceride (TG, triacylglycerol, TAG, or triacylglyceride) is an ester derived from glycerol and three fatty acids. Triglycerides are the main constituents of body fat in humans and other animals, as well as vegetable fat. They are also present in the blood to enable the bidirectional transference of adipose fat and blood glucose from the liver, and are a major component of human skin oils. (Wikipedia) De novo biosynthesis of triglycerides is also known as the phosphatidic acid pathway, and it is mainly associated with the liver and adipose tissue. All membrane-localized enzymes are coloured dark green in the image. First, dihydroxyacetone phosphate (or glycerone phosphate) from glycolysis is used by the cytosolic enzyme glycerol-3-phosphate dehydrogenase [NAD(+)] to synthesize sn-glycerol 3-phosphate. Second, the mitochondrial outer membrane enzyme glycerol-3-phosphate acyltransferase esterifies an acyl-group to the sn-1 position of sn-glycerol 3-phosphate to form 1-acyl-sn-glycerol 3-phosphate (lysophosphatidic acid or LPA). The next three steps are localized to the endoplasmic reticulum membrane. The enzyme 1-acyl-sn-glycerol-3-phosphate acyltransferase converts LPA into phosphatidic acid (1,2-diacyl-sn-glycerol 3-phosphate) by esterifying an acyl-group to the sn-2 position of the glycerol backbone. Next, magnesium-dependent phosphatidate phosphatase catalyzes the conversion of phosphatidic acid into diacylglycerol. Last, the enzyme diacylglycerol O-acyltransferase synthesizes triacylglycerol from diacylglycerol and a fatty acyl-CoA.